One subsystem of 1249654.3 (emmamglass/PATHGENN), a genome-scale metabolic model of Ehrlichia chaffeensis str. Osceola: 7 reactions and 7 genes.
The model file names no subsystems; reactions are grouped by the subsystem or pathway that their identifiers have in BiGG, VMH, KEGG or MetaCyc, so a group may be only a fragment of its pathway.
Identifiers like echa:ECHHL_0438 are KEGG genes, often of other species, which seem to stand in for this genome's matching genes.

1. ATP:carbamate phosphotransferase, EC 2.7.2.2
   Carbamate + ATP <=> ADP + Carbamoylphosphate  (cytosol)
   Genes: echa:ECHHL_0438 or haxi:HAALTHF_04080n or ech:ECH_0378

2. ethylnitronate:oxygen 2-oxidoreductase (nitrite-forming), EC 1.13.12.16
   Ethylnitronate + FMNH2 + O2 + H+ <=> FMN + H2O + Acetaldehyde + Nitrite  (cytosol)
   Genes: ech:ECH_0237

3. ammonium-hydroxide:NADP+ oxidoreductase, EC 1.7.1.4
   Nitrite + 3 NADH + 4 H+ => NH4OH + H2O + 3 NAD  (cytosol)
   Genes: aprs:BI364_15200

4. ammonia:ferricytochrome-c oxidoreductase, EC 1.7.2.2
   2 H2O + NH3 + 6 Cytochrome c3+ <=> 7 H+ + Nitrite + 6 Cytochrome c2+  (cytosol)
   Genes: pdag:4362423_01339

5. Nitrite Reductase (No-Forming), EC 1.7.2.1
   H+ + Nitrite + Cytochrome c2+ <=> NO + H2O + Cytochrome c3+  (cytosol)
   Genes: oca:OCAR_7249

6. Nitric-Oxide:Oxidized Azurin Oxidoreductase, EC 1.7.2.1
   Oxidized azurin + H2O + NO <=> Reduced azurin + H+ + Nitrite  (cytosol)
   Genes: oca:OCAR_7249

7. Nitrite Reductase (Nad(P)H), EC 1.7.1.4
   2 H2O + 3 NADP + NH3 => 3 NADPH + 4 H+ + Nitrite  (cytosol)

Genes: aprs:BI364_15200, pdag:4362423_01339, echa:ECHHL_0438, haxi:HAALTHF_04080n, ech:ECH_0378, ech:ECH_0237, oca:OCAR_7249

Subsystem: Nitrogen metabolism